2702.484 (emmamglass/bacterialvaginosis_interactions): Porphyrin and chlorophyll metabolism
Organism: Gardnerella vaginalis
7 reactions and 11 genes.
The model file names no subsystems; reactions are grouped by the subsystem or pathway that their identifiers have in BiGG, VMH, KEGG or MetaCyc, so a group may be only a fragment of its pathway.
The model names genes by KEGG entries, such as mka:MK0192. These are probably homologs, not this organism's own genes.

1. Magnesium-protoporphyrin IX chelatase (rxn38539_c), EC 6.6.1.1
   Mg + Protoporphyrin + H2O + ATP ⇌ Mg-protoporphyrin IX + ADP + Phosphate + 3 H+  (cytosol)
   Genes: mka:MK0192 or ssan:NX02_18490

2. S-Adenosyl-L-Methionine:Cobalt-Precorrin-5B (C1)-Methyltransferase (rxn07587_c), EC 2.1.1.195
   Cobalt-precorrin 5B + S-Adenosyl-L-methionine ⇌ Cobalt-precorrin 6 + S-Adenosyl-homocysteine + H+  (cytosol)
   Genes: fpr:FP2_02770 or fpa:FPR_29210 or fpra:CG447_11805 or pth:PTH_0951

3. alpha-ribazole 5-phosphate phosphatase (rxn03150_c), EC 3.1.3.73
   alpha-Ribazole 5'-phosphate + H2O → alpha-Ribazole + Phosphate  (cytosol)
   Genes: cjk:jk0669

4. Coproporphyrinogen-Iii:S-Adenosyl-L-Methionine Oxidoreductase(Decarboxylating) (rxn32318_c), EC 1.3.98.3, 1.3.99.22
   CoproporphyrinogenIII + 2 S-Adenosyl-L-methionine ⇌ ProtoporphyrinogenIX + 2 5'-Deoxyadenosine + 2 CO2 + 2 L-Methionine  (cytosol)
   Genes: dfo:Dform_00671

5. adenosylcobyric acid synthase (glutamine-hydrolysing) (rxn03540_c), EC 6.3.5.10
   Adenosyl cobyrinate diamide + 4 H2O + 4 ATP + 4 L-Glutamine ⇌ Adenosylcobyric acid + 4 ADP + 4 Phosphate + 4 L-Glutamate + 4 H+  (cytosol)
   Genes: lgn:ABM34_00760

6. Anaerobic Cobalt Chelatase (rxn37661_c), EC 4.99.1.3
   Co2+ + Sirohydrochlorin ⇌ Cobalt-precorrin 2 + 2 H+  (cytosol)
   Genes: kal:KALB_1452

7. (S)-4-Amino-5-oxopentanoate 4,5-aminomutase (rxn38136_c), EC 5.4.3.8
   L-Glutamate1-semialdehyde ⇌ 5-Aminolevulinate  (cytosol)
   Genes: ckp:ckrop_1905